Arginine and proline metabolism in an organism or community that the file does not name
Subsystem of TequiWA (maureencarey/paradigm), a genome-scale metabolic model of an organism or community that the file does not name. It holds 8 reactions and 8 genes.
The model file names no subsystems; reactions are grouped by the subsystem or pathway that their identifiers have in BiGG, VMH, KEGG or MetaCyc, so a group may be only a fragment of its pathway.

reaction | equation | compartment | EC | gene rule | PMID
Carbamoyl-phosphate synthase (glutamine-hydrolysing) | 2 ATP + L-Glutamine + H2O + Bicarbonate -> 2 ADP + Carbamoyl phosphate + L-Glutamate + 2 H+ + Phosphate | cytosol | 6.3.5.5 | BEWA_016720-t26_1-p1 | -
2-keto-4-methylthiobutyrate transamination | 2-keto-4-methylthiobutyrate + L-Glutamate -> 2-Oxoglutarate + L-Methionine | cytosol | 2.6.1.5, 2.6.1.57 | BEWA_017760-t26_1-p1 | -
L erythro 4 Hydroxyglutamate2 oxoglutarate aminotransferase | 2-Oxoglutarate + L erythro 4 Hydroxyglutamate -> 4 Hydroxy 2 oxoglutarate + L-Glutamate | cytosol | 2.6.1.23 | BEWA_017760-t26_1-p1 | -
L-Arginine,NADPH:oxygen oxidoreductase (N-(omega)-hydroxyarginine-forming) | L-Arginine + H+ + NADPH + O2 -> H2O + NADP+ + N-(omega)-Hydroxyarginine | cytosol | 1.14.13.39 | BEWA_034200-t26_1-p1 | -
N-(omega)-Hydroxyarginine,NADPH:oxygen oxidoreductase (nitric-oxide-forming) | H+ + NADPH + 2 N-(omega)-Hydroxyarginine + 2 O2 -> 2 L-Citrulline + 2 H2O + NADP+ + 2 Nitric oxide | cytosol | 1.14.13.39 | BEWA_034200-t26_1-p1 | -
Nitric-oxide synthase | L-Arginine + NADPH + O2 -> L-Citrulline + 2 H+ + NADP+ + Nitric oxide | cytosol | 1.14.13.39 | BEWA_034200-t26_1-p1 | -
Aminopeptidase (pro-gly) | H2O + L-Prolinylglycine -> Glycine + L-Proline | cytosol | - | BEWA_003500-t26_1-p1 or BEWA_007520-t26_1-p1 or BEWA_016220-t26_1-p1 or BEWA_030500-t26_1-p1 | -
Amidase | 4 Guanidinobutanamide + H2O -> 4 Guanidinobutanoate + Ammonium | cytosol | 3.5.1.4 | BEWA_011480-t26_1-p1 | -

Genes: BEWA_016720-t26_1-p1, BEWA_017760-t26_1-p1, BEWA_034200-t26_1-p1, BEWA_003500-t26_1-p1, BEWA_007520-t26_1-p1, BEWA_016220-t26_1-p1, BEWA_030500-t26_1-p1, BEWA_011480-t26_1-p1